iCN718 strain model 470.3044: Glycine, serine and threonine metabolism
Organism: Acinetobacter baumannii strain 470.3044
20 reactions and 36 genes.

reaction | equation | compartment | EC | gene rule | PMID
Aspartate kinase | L-Aspartate + ATP C10H12N5O13P3 → 4-Phospho-L-aspartate + ADP C10H12N5O10P2 | cytosol | 2.7.2.4 | ABAYE2596 | -
Aspartate-semialdehyde dehydrogenase | 4-Phospho-L-aspartate + H+ + NADPH → L-Aspartate 4-semialdehyde + NADP+ + Phosphate | cytosol | 1.2.1.11 | ABAYE3348 | -
Homoserine kinase | ATP C10H12N5O13P3 + L-Homoserine → ADP C10H12N5O10P2 + H+ + O-Phospho-L-homoserine | cytosol | 2.7.1.39 | ABAYE0244 | -
Threonine synthase | H2O + O-Phospho-L-homoserine → Phosphate + L-Threonine | cytosol | 4.2.3.1 | ABAYE3531 | -
L-threonine deaminase | L-Threonine → 2-Oxobutanoate + Ammonium | cytosol | 4.3.1.19 | ABAYE0691 or ABAYE1083 or ABAYE1649 | -
Threonyl-tRNA synthetase | ATP C10H12N5O13P3 + L-Threonine + TRNA(Thr) → AMP C10H12N5O7P + Diphosphate + L-Threonyl-tRNA(Thr) | cytosol | 6.1.1.3 | ABAYE3169 | -
Phosphoglycerate dehydrogenase | 3-Phospho-D-glycerate + NAD+ → 3-Phosphohydroxypyruvate + H+ + NADH | cytosol | 1.1.1.95 | ABAYE0332 | -
Phosphoserine transaminase | 3-Phosphohydroxypyruvate + L-Glutamate → 2-Oxoglutarate + O-Phospho-L-serine | cytosol | 2.6.1.52 | ABAYE0877 | -
DABAAT | L-2,4-Diaminobutanoate + 2-Oxoglutarate + 2 H+ → L-Aspartate 4-semialdehyde + L-Glutamate | cytosol | 2.6.1.76 | ABAYE1026 | -
Phosphoserine phosphatase (L-serine) | H2O + O-Phospho-L-serine → Phosphate + L-Serine | cytosol | 3.1.3.3 | ABAYE0098 | -
L-serine deaminase | L-Serine ⇌ Ammonium + Pyruvate | cytosol | 4.3.1.15, 4.3.1.17, 4.3.1.19 | ABAYE2377 or (ABAYE0691 or ABAYE1083 or ABAYE1649) | -
D-serine deaminase | D-Serine ⇌ Ammonium + Pyruvate | cytosol | 4.3.1.18 | ABAYE2819 | -
Seryl-tRNA synthetase | ATP C10H12N5O13P3 + L-Serine + TRNA(Ser) → AMP C10H12N5O7P + Diphosphate + L-Seryl-tRNA(Ser) | cytosol | 6.1.1.11 | ABAYE0757 | -
Glycine hydroxymethyltransferase, reversible | L-Serine + 5,6,7,8-Tetrahydrofolate ⇌ Glycine + H2O + 5,10-Methylenetetrahydrofolate | cytosol | 2.1.2.1 | ABAYE2577 or ABAYE2646 | -
Glycyl-tRNA synthetase | ATP C10H12N5O13P3 + Glycine + TRNA(Gly) → AMP C10H12N5O7P + Glycyl-tRNA(Gly) + Diphosphate | cytosol | 6.1.1.14 | ABAYE0367 and ABAYE0368 | -
Dihydrolipoamide dehydrogenase | Dihydrolipoyl carrier protein LarG + NAD+ → H+ + Lipoyl carrier protein LarG + NADH | cytosol | - | ABAYE0505 or ABAYE0782 or ABAYE1945 | -
Betaine-aldehyde dehydrogenase | Betaine aldehyde + H2O + NAD+ → Glycine betaine + 2 H+ + NADH | cytosol | 1.2.1.8 | ABAYE2867 | -
BEF | Betaine aldehyde + FAD + H2O → FADH2 + Glycine betaine + 2 H+ | cytosol | - | ABAYE2868 | -
CAOPT | Aminoacetone + O2 ⇌ Hydrogen peroxide + Methylglyoxal + Ammonia | cytosol | - | tynA [ABAYE1710] | -
Aldose reductase (methylglyoxal) | H+ + Methylglyoxal + NADPH → Acetol cytosol + NADP+ | cytosol | 1.1.1, 1.1.1.- | ABAYE0043 or ABAYE0109 or ABAYE0479 or ABAYE1356 or ABAYE2589 or ABAYE2607 or ABAYE2613 or ABAYE2618 or ABAYE2845 or ABAYE3187 or ABAYE3378 | -